Valine, leucine and isoleucine degradation in Gardnerella vaginalis
Subsystem of 2702.149 (emmamglass/bacterialvaginosis_interactions), a genome-scale metabolic model of Gardnerella vaginalis. It holds 4 reactions and 3 genes.
The model file names no subsystems; reactions are grouped by the subsystem or pathway that their identifiers have in BiGG, VMH, KEGG or MetaCyc, so a group may be only a fragment of its pathway.
The model names genes by KEGG entries, such as gvg:HMPREF0421_20722. These are probably homologs, not this organism's own genes.

reaction | equation | compartment | EC | gene rule | PMID
rxn38055_c: Valine Transaminase | 2-Oxoglutarate + L-Valine <=> L-Glutamate + 3-Methyl-2-oxobutanoate | cytosol | 2.6.1.42, 2.6.1.6 | gvg:HMPREF0421_20722 | -
rxn38053_c: Isoleucine Transaminase | L-Isoleucine + 2-Oxoglutarate <=> 3MOP + L-Glutamate | cytosol | 2.6.1.42 | gvg:HMPREF0421_20722 | -
rxn38054_c: BRANCHED-CHAINAMINOTRANSFERLEU-RXN | L-Leucine + 2-Oxoglutarate <=> 4MOP + L-Glutamate | cytosol | 2.6.1.42, 2.6.1.6, 2.6.1.67 | gvg:HMPREF0421_20722 | -
rxn20619_c: Propionyl-Coa Carboxylase | ATP + Propionyl-CoA + H2CO3 => D-methylmalonyl-CoA + ADP + Phosphate + H+ | cytosol | 6.4.1.3 | gvh:HMPREF9231_0304 or gvh:HMPREF9231_0303 | -